Peroxisome - Stenotrophomonas sp. LM091
KEGG pathway slm04146
Organism: Stenotrophomonas sp. LM091 (Prokaryotes > Bacteria > other Gammaproteobacteria > Stenotrophomonas)
Genes are placed on KEGG's reference pathway by orthology. The organism may not use every step.
Class: Cellular Processes > Transport and catabolism

Peroxisomes are essential organelles that play a key role in redox signalling and lipid homeostasis. They contribute to many crucial metabolic processes such as fatty acid oxidation, biosynthesis of ether lipids and free radical detoxification. The biogenesis of peroxisomes starts with the early peroxins PEX3, PEX16 and PEX19 and proceeds via several steps. The import of membrane proteins into peroxisomes needs PEX19 for recognition, targeting and insertion via docking at PEX3. Matrix proteins in the cytosol are recognized by peroxisomal targeting signals (PTS) and transported to the docking complex at the peroxisomal membrane. Peroxisomes' deficiencies lead to severe and often fatal inherited peroxisomal disorders (PD). PDs are usually classified in two groups. The first group is disorders of peroxisome biogenesis which include Zellweger syndrome, and the second group is single peroxisomal enzyme deficiencies.

[Genes]
* BIZ42_18385: long-chain-fatty-acid--CoA ligase [K01897; EC 6.2.1.3]
* BIZ42_07980: NADH pyrophosphatase [K03426; EC 3.6.1.22]
* BIZ42_07910: isocitrate dehydrogenase (NADP(+)) [K00031; EC 1.1.1.42]
* BIZ42_18250: hydroxymethylglutaryl-CoA lyase [K01640; EC 4.1.3.4]
* BIZ42_04620: catalase HPII [K03781; EC 1.11.1.6]
* BIZ42_10780: catalase [K03781; EC 1.11.1.6]
* BIZ42_10175: superoxide dismutase [K04565; EC 1.15.1.1]
* BIZ42_10180: superoxide dismutase [K04565; EC 1.15.1.1]
* BIZ42_02305: superoxide dismutase [K04564; EC 1.15.1.1]
* BIZ42_02965: superoxide dismutase [K04564; EC 1.15.1.1]
* BIZ42_15950: superoxide dismutase [K04564; EC 1.15.1.1]
* BIZ42_17100: superoxide dismutase [K04564; EC 1.15.1.1]
